One subsystem of AGORA2 Streptococcus mutans 2VS1, a genome-scale metabolic model of Streptococcus mutans 2VS1, version 2.01: 10 reactions and 13 genes.

- D-Arabinonate ⇌ 2-Dehydro-3-deoxy-D-xylonate + H2O in the cytosol. D-Arabinonate hydro-lyase, encoded by WP_002277611.1.
- L-arabinitol + NADP+ ⇌ L-arabinose + H+ + NADPH in the cytosol. L-arabinitol:NADP oxidoreductase (EC 1.1.1.21), encoded by SMU41_RS02970.
- L-arabinose ⇌ L-Ribulose in the cytosol. L-arabinose isomerase (EC 5.3.1.4), encoded by SMU41_RS00635 or WP_002278092.1.
- D-ribose ⇌ D-ribulose in the cytosol. D ribose aldose ketose isomerase, encoded by SMU41_RS06495.
- phosphate + GDP-L-galactose ⇌ D-galactopyranose 1-phosphate + GDP + H+ in the cytosol. GDP-L-galactose phosphorylase, encoded by WP_002277856.1.
- gamma-D-Galactonolactone + H2O ⇌ D-Galactonate + H+ in the cytosol. D-Galactono-1,4-lactone hydroxyacylhydrolase, encoded by WP_002277949.1.
- ATP + D-Galacturonate ⇌ ADP + D-Galacturonate 1-phosphate in the cytosol. ATP:D-galacturonate 1-phosphotransferase, encoded by WP_002262709.1.
- L-Ribulose 5-phosphate ⇌ L-Xylulose 5-phosphate in the cytosol. L-ribulose-5-phosphate 3-epimerase (EC 5.1.3.22, 5.-.-.-), encoded by 857144.3.541_38.peg.
- L-Ribulose 5-phosphate ⇌ D-xylulose 5-phosphate(2-) in the cytosol. L-ribulose-phosphate 4-epimerase (EC 5.1.3.4), encoded by SMU41_RS07915 or WP_002262722.1.
- aldehydo-D-xylose ⇌ D-xylulose in the cytosol. xylose isomerase (EC 5.3.1.5), encoded by SMU41_RS00880 or WP_002278080.1.

Subsystem: Pentose and glucuronate interconversions